Cardiolipin Biosynthesis CL(16:0/20:4(5Z,8Z,11Z,14Z)/18:0/18:0) (SMP0092782, PW093803)

Organism: Rattus norvegicus
Category: Metabolic

Summary:
Cardiolipin (CL) is an important component of the inner mitochondrial membrane where it constitutes about 20% of the total lipid composition. It is essential for the optimal function of numerous enzymes that are involved in mitochondrial energy metabolism (Wikipedia). Cardiolipin biosynthesis occurs mainly in the mitochondria, but there also exists an alternative synthesis route for CDP-diacylglycerol that takes place in the endoplasmic reticulum. This second route may supplement this pathway. All membrane-localized enzymes are coloured dark green in the image. First, dihydroxyacetone phosphate (or glycerone phosphate) from glycolysis is used by the cytosolic enzyme glycerol-3-phosphate dehydrogenase [NAD(+)] to synthesize sn-glycerol 3-phosphate. Second, the mitochondrial outer membrane enzyme glycerol-3-phosphate acyltransferase esterifies an acyl-group to the sn-1 position of sn-glycerol 3-phosphate to form 1-acyl-sn-glycerol 3-phosphate (lysophosphatidic acid or LPA). Third, the enzyme 1-acyl-sn-glycerol-3-phosphate acyltransferase converts LPA into phosphatidic acid (PA or 1,2-diacyl-sn-glycerol 3-phosphate) by esterifying an acyl-group to the sn-2 position of the glycerol backbone. PA is then transferred to the inner mitochondrial membrane to continue cardiolipin synthesis. Fourth, magnesium-dependent phosphatidate cytidylyltransferase catalyzes the conversion of PA into CDP-diacylglycerol. Fifth, CDP-diacylglycerol--glycerol-3-phosphate 3-phosphatidyltransferase synthesizes phosphatidylglycerophosphate (PGP). Sixth, phosphatidylglycerophosphatase and protein-tyrosine phosphatase dephosphorylates PGP to form phosphatidylglycerol (PG). Last, cardiolipin synthase catalyzes the synthesis of cardiolipin by transferring a phosphatidyl group from a second CDP-diacylglycerol to PG. It requires a divalent metal cation cofactor.

Proteins:
Phosphatidate cytidylyltransferase (Cds2, G3V8W2); Phosphatidylglycerophosphatase and protein-tyrosine phosphatase 1 (Ptpmt1, G3V7B6); CDP-diacylglycerol--glycerol-3-phosphate 3-phosphatidyltransferase (Pgs1, D4A5W8); Cardiolipin synthase (CMP-forming) (Crls1, Q5U2V5); Glycerol-3-phosphate dehydrogenase [NAD(+)] (Gpd1l, D3ZAP9); Glycerol-3-phosphate acyltransferase 2, mitochondrial (Gpat2, D3ZI76); 1-acylglycerol-3-phosphate O-acyltransferase 1

Metabolites:
Arachidonyl-CoA; CDP-DG(16:0/20:4(5Z,8Z,11Z,14Z)); CDP-DG(18:0/18:0); CL(16:0/20:4(5Z,8Z,11Z,14Z)/18:0/18:0); Coenzyme A; Cytidine monophosphate; Cytidine triphosphate; Dihydroxyacetone phosphate; Glycerol 3-phosphate; Hydrogen Ion; LPA(16:0/0:0); NAD; NADH; PA(16:0/20:4(5Z,8Z,11Z,14Z)); PG(16:0/20:4(5Z,8Z,11Z,14Z)); PGP(16:0/20:4(5Z,8Z,11Z,14Z)); Palmityl-CoA; Phosphate; Pyrophosphate; Water

Reactions:
1. NADH + Dihydroxyacetone phosphate + Hydrogen Ion => NAD + Glycerol 3-phosphate; catalysed by Glycerol-3-phosphate dehydrogenase [NAD(+)], cytoplasmic (Gpd1l)
2. Palmityl-CoA + Glycerol 3-phosphate => Coenzyme A + LPA(16:0/0:0); catalysed by Glycerol-3-phosphate acyltransferase 2, mitochondrial (Gpat2)
3. Arachidonyl-CoA + LPA(16:0/0:0) => Coenzyme A + PA(16:0/20:4(5Z,8Z,11Z,14Z)); catalysed by 1-acylglycerol-3-phosphate O-acyltransferase 1
4. Transport: PA(16:0/20:4(5Z,8Z,11Z,14Z)) [Mitochondrial Outer Membrane] => PA(16:0/20:4(5Z,8Z,11Z,14Z)) [Mitochondrial Inner Membrane]
5. Cytidine triphosphate + PA(16:0/20:4(5Z,8Z,11Z,14Z)) => CDP-DG(16:0/20:4(5Z,8Z,11Z,14Z)) + Pyrophosphate; catalysed by Phosphatidate cytidylyltransferase (Cds2); EC 2.7.7.41
6. CDP-DG(16:0/20:4(5Z,8Z,11Z,14Z)) + Glycerol 3-phosphate => Cytidine monophosphate + PGP(16:0/20:4(5Z,8Z,11Z,14Z)); catalysed by CDP-diacylglycerol--glycerol-3-phosphate 3-phosphatidyltransferase (Pgs1); EC 2.7.8.5
7. Water + PGP(16:0/20:4(5Z,8Z,11Z,14Z)) => PG(16:0/20:4(5Z,8Z,11Z,14Z)) + Phosphate; catalysed by Phosphatidylglycerophosphatase and protein-tyrosine phosphatase 1 (Ptpmt1)
8. PG(16:0/20:4(5Z,8Z,11Z,14Z)) + CDP-DG(18:0/18:0) => Cytidine monophosphate + CL(16:0/20:4(5Z,8Z,11Z,14Z)/18:0/18:0); catalysed by Cardiolipin synthase (CMP-forming) (Crls1)

Linked pathways:
Glycolysis via Dihydroxyacetone phosphate